A KEGG organism pathway
Organism: Bifidobacterium animalis subsp. lactis DSM 10140 (Prokaryotes > Bacteria > Actinomycetota > Bifidobacterium)
The steps and any description are KEGG's general ones. This genome's genes are matched to them by orthology.

Reactions
* 1-Hydroxymethylnaphthalene => 1-Naphthaldehyde. 1-Hydroxymethylnaphthalene + NAD+ <=> 1-Naphthaldehyde + NADH + H+ (R06917, EC 1.1.1.1). Catalysed by acetaldehyde dehydrogenase / alcohol dehydrogenase: Balat_0378.
* (2-Naphthyl)methanol => 2-Naphthaldehyde. (2-Naphthyl)methanol + NAD+ <=> 2-Naphthaldehyde + NADH + H+ (R06927, EC 1.1.1.1). Catalysed by acetaldehyde dehydrogenase / alcohol dehydrogenase: Balat_0378.

Name of this pathway: Naphthalene degradation - Bifidobacterium animalis subsp. lactis DSM 10140
KEGG pathway blt00626
Class: Metabolism > Xenobiotics biodegradation and metabolism
